Lipopolysaccharide biosynthesis in an organism or community that the file does not name
Subsystem of gapfilled_cpd00009_c0 (C-CoMP-STC/GEM-mit1002), a genome-scale metabolic model of an organism or community that the file does not name. It holds 13 reactions and 13 genes.
The model file names no subsystems; reactions are grouped by the subsystem or pathway that their identifiers have in BiGG, VMH, KEGG or MetaCyc, so a group may be only a fragment of its pathway.

1. phosphoenolpyruvate:D-arabinose-5-phosphate C-(1-carboxyvinyl)transferase (phosphate-hydrolysing, 2-carboxy-2-oxoethyl-forming) (rxn02331_c0), EC 2.5.1.55, 4.1.2.16
   H2O + Phosphoenolpyruvate + D-Arabinose5-phosphate -> Phosphate + 3-Deoxy-D-manno-octulosonate8-phosphate  (cytosol)
   Genes: 1456

2. 3-Deoxy-D-manno-octulosonate-8-phosphate 8-phosphohydrolase (rxn02404_c0), EC 3.1.3.45
   H2O + 3-Deoxy-D-manno-octulosonate8-phosphate -> Phosphate + KDO  (cytosol)
   Genes: 811

3. CTP:3-deoxy-D-manno-octulosonate cytidylyltransferase (rxn02405_c0), EC 2.7.7.38
   CTP + KDO -> PPi + H+ + CMP-KDO  (cytosol)
   Genes: 1851

4. CMP-3-deoxy-D-manno-oct-2-ulosonate:(KDO)-lipid IVA 3-deoxy-D-manno-oct-2-ulosonate transferase (rxn03439_c0), EC 2.4.99.13
   CMP-KDO + KDO-lipid IV(A) <-> CMP + H+ + kdo2-lipid iva  (cytosol)
   Genes: 378

5. Endotoxin Synthesis (lauroyl transferase) (rxn06865_c0), EC 2.3.1.-, 2.3.1.241
   kdo2-lipid iva + Dodecanoyl-ACP -> Lauroyl-KDO2-lipid IV(A) + ACP  (cytosol)
   Genes: 2781

6. CMP-3-deoxy-D-manno-oct-2-ulosonate:lipid IVA 3-deoxy-D-manno-oct-2-ulosonate transferase (rxn03182_c0), EC 2.4.99.12
   CMP-KDO + Lipid IV(A) <-> CMP + H+ + KDO-lipid IV(A)  (cytosol)
   Genes: 378

7. ATP:(KDO)-lipid IVA 3-deoxy-alpha-D-manno-oct-2-ulopyranose 4-phosphotransferase (rxn16609_c0), EC 2.7.1.166
   ATP + KDO-lipid IV(A) -> ADP + H+ + 4-O-Phospho-alpha-Kdo-(2->6)-lipid IVA  (cytosol)
   Genes: 55

8. (R)-3-Hydroxytetradecanoly-[acyl-carrier-protein]:UDP-N-acetyl-glucosamine 3-O-(3-hydroxytetradecanoyl)transferase (rxn06729_c0), EC 2.3.1.129
   UDP-N-acetylglucosamine + H+ + HMA -> UDP-3-O-(beta-hydroxymyristoyl)-N-acetylglucosamine + ACP  (cytosol)
   Genes: 989 or 1665

9. UDP-3-O-[(3R)-3-hydroxymyristoyl]-N-acetylglucosamine amidohydrolase (rxn03146_c0), EC 3.5.1.108
   H2O + UDP-3-O-(beta-hydroxymyristoyl)-N-acetylglucosamine <-> Acetate + UDP-3-O-(beta-hydroxymyristoyl)-D-glucosamine  (cytosol)
   Genes: 2916

10. (3R)-3-hydroxymyristoyl-[acyl-carrier protein]:UDP-3-O-[(3R)-3-hydroxymyristoyl]-alpha-D-glucosamine N-acetyltransferase (rxn06723_c0), EC 2.3.1.191
   UDP-3-O-(beta-hydroxymyristoyl)-D-glucosamine + HMA -> UDP-2,3-bis(3-hydroxytetradecanoyl)glucosamine + ACP  (cytosol)
   Genes: 2613

11. UDP-2,3-bis(3-hydroxytetradecanoyl)glucosamine:2,3-bis-(3-hydroxytetradecanoyl)-alpha-D-glucosaminyl-1-phosphate 2,3-bis(3-hydroxytetradecanoyl)-glucosaminyltransferase (rxn03159_c0), EC 2.4.1.182
   UDP-2,3-bis(3-hydroxytetradecanoyl)glucosamine + Lipid X <-> UDP + Lipid A disaccharide  (cytosol)
   Genes: 990

12. ATP:2,3,2',3'-tetrakis(3-hydroxytetradecanoyl)-D-glucosaminyl-beta-D-1,6-glucosaminyl-alpha-phosphate 4-O'-phosphotransferase (rxn03181_c0), EC 2.7.1.130
   ATP + Lipid A disaccharide -> ADP + H+ + Lipid IV(A)  (cytosol)
   Genes: 1849

13. UDP-2,3-bis[(3R)-3-hydroxymyristoyl]-alpha-D-glucosamine 2,3-bis[(3R)-3-hydroxymyristoyl]-beta-D-glucosaminyl 1-phosphate phosphohydrolase (rxn03130_c0), EC 3.6.1.54
   H2O + UDP-2,3-bis(3-hydroxytetradecanoyl)glucosamine -> 2 H+ + UMP + Lipid X  (cytosol)
   Genes: 2417